Automatically generated from KEGG database (eljungqvist/eciGEL): Biosynthesis of type II polyketide backbone
Organism: an organism or community that the file does not name
6 reactions and 1 gene.

1. rxn07125 (R06635), EC 2.3.1.-
   Acetyl-CoA + 7 Malonyl-CoA + Acyl-carrier protein ⇌ 7 CoA + 7 CO2 + 3,5,7,9,11,13,15-Heptaoxo-hexadecanoyl-[acp]  (cytosol)
   Genes: IB49_14345
   Note: Included by getKEGGModelForOrganism (using HMMs)

2. rxn07127 (R06637), EC 2.3.1.-
   7 Malonyl-CoA + Butanoyl-CoA + Acyl-carrier protein → 7 CoA + 7 CO2 + 3,5,7,9,11,13,15-Heptaoxo-octadecanoyl-[acp]  (cytosol)
   Genes: IB49_14345
   Note: Included by getKEGGModelForOrganism (using HMMs)

3. rxn07133 (R06643), EC 2.3.1.235, 2.3.1.-
   10 Malonyl-CoA + Acyl-carrier protein ⇌ 10 CoA + 10 CO2 + 3,5,7,9,11,13,15,17,19-Nonaoxo-eicosanoyl-[acp]  (cytosol)
   Genes: IB49_14345
   Note: Included by getKEGGModelForOrganism (using HMMs)

4. rxn07134 (R06644), EC 2.3.1.-
   9 Malonyl-CoA + Propanoyl-CoA + Acyl-carrier protein ⇌ 9 CoA + 9 CO2 + 3,5,7,9,11,13,15,17,19-Nonaoxo-henicosanoyl-[acp]  (cytosol)
   Genes: IB49_14345
   Note: Included by getKEGGModelForOrganism (using HMMs)

5. rxn07135 (R06645), EC 2.3.1.-
   9 Malonyl-CoA + Butanoyl-CoA + Acyl-carrier protein → 9 CoA + 9 CO2 + 3,5,7,9,11,13,15,17,19-Nonaoxo-docosanoyl-[acp]  (cytosol)
   Genes: IB49_14345
   Note: Included by getKEGGModelForOrganism (using HMMs)

6. malonyl-CoA:malonamoyl-[acyl-carrier protein] malonyltransferase (R11516), EC 2.3.1.260
   8 Malonyl-CoA + Malonamoyl-[acyl-carrier protein] ⇌ 8 CoA + 8 CO2 + H+ + 18-Carbamoyl-3,5,7,9,11,13,15,17-octaoxooctadecanoyl-[acp]  (cytosol)
   Genes: IB49_14345
   Note: Included by getKEGGModelForOrganism (using HMMs)